One subsystem of AA2 (Toepfer-Lab/C7-maize-syncom), a genome-scale metabolic model of an organism or community that the file does not name: 3 reactions and 9 genes.
The model file names no subsystems; reactions are grouped by the subsystem or pathway that their identifiers have in BiGG, VMH, KEGG or MetaCyc, so a group may be only a fragment of its pathway.

reaction | equation | compartment | EC | gene rule | PMID
Aldehyde dehydrogenase (indole-3-acetaldehyde, NAD) | H2O + Indole 3 acetaldehyde + NAD+ → 2 H+ + Indole 3 acetate + NADH | cytosol | 1.2.1.3 | WP_064320092.1 or WP_079210645.1 or WP_079211618.1 or WP_079211754.1 or WP_079212446.1 or WP_079213092.1 | -
ODH2E | 2 Oxoadipate + CoA + NAD+ → CO2 + Glutaryl-CoA mitochondria + NADH | cytosol | - | WP_007872218.1 | -
Tryptophan transaminase | 2-Oxoglutarate + L-Tryptophan ⇌ L-Glutamate + Indolepyruvate | cytosol | 2.6.1.27 | WP_079211492.1 or WP_079212629.1 | -

Genes: WP_064320092.1, WP_079210645.1, WP_079211618.1, WP_079211754.1, WP_079212446.1, WP_079213092.1, WP_007872218.1, WP_079211492.1, WP_079212629.1

Subsystem: Tryptophan metabolism